AGORA 1.03 Escherichia fergusonii ATCC 35469: Vitamin B2 metabolism
Organism: Escherichia fergusonii ATCC 35469
16 reactions and 16 genes.

- D-ribulose 5-phosphate(2-) -> 3,4-dihydroxy-2-butanone 4-phosphate + Formate + H+ in the cytosol. 3,4-Dihydroxy-2-butanone-4-phosphate synthase (EC 4.1.99.12), encoded by 585054.5.peg.2892.
- 4-(1-D-Ribitylamino)-5-aminouracil + 3,4-dihydroxy-2-butanone 4-phosphate -> 6,7-Dimethyl-8-(1-D-ribityl)lumazine + 2 H2O + phosphate in the cytosol. riboflavin synthase (EC 2.5.1.78, 2.5.1.9), encoded by 585054.5.peg.2525.
- 2 6,7-Dimethyl-8-(1-D-ribityl)lumazine -> 4-(1-D-Ribitylamino)-5-aminouracil + Riboflavin in the cytosol. riboflavin synthase (EC 2.5.1.9), encoded by 585054.5.peg.1333.
- H+ + NADH + Riboflavin -> NAD+ + Reduced riboflavin in the cytosol. flavin reductase (NAD) (EC 1.5.1.36, 1.5.1.41), encoded by g.2499.peg.3640.
- ATP + Riboflavin -> ADP + FMN + H+ in the cytosol. Riboflavin Kinase (EC 2.7.1.26), encoded by 585054.5.peg.18.
- ATP + FMN + H+ -> FAD + Diphosphate in the cytosol. FMN Adenylyltransferase (EC 2.7.7.2), encoded by 585054.5.peg.18.
- FMN + H+ + NADH -> Reduced FMN + NAD+ in the cytosol. FMN reductase (EC 1.5.1.-, 1.5.1.36, 1.5.1.39), encoded by g.2499.peg.270.
- 4 Fe2+ + 4 H+ + O2 -> 4 Fe3+ + 2 H2O in the cytosol. Ferroxidase (EC 1.16.3.1), encoded by g.2499.peg.4293.
- GTP + 3 H2O -> 2,5-Diamino-6-hydroxy-4-(5-phosphoribosylamino)-pyrimidine + Formate + 2 H+ + Diphosphate in the cytosol. GTP cyclohydrolase II, encoded by g.2499.peg.757.
- 2,5-Diamino-6-hydroxy-4-(5-phosphoribosylamino)-pyrimidine + H2O + H+ -> 5-Amino-6-(5-phosphoribosylamino)uracil + Ammonium in the cytosol. diaminohydroxyphosphoribosylaminopyrimidine deaminase, encoded by g.2499.peg.1352 and g.2499.peg.1352.
- 5-Amino-6-(5-phosphoribosylamino)uracil + H+ + NADPH -> 5-Amino-6-(5-phosphoribitylamino)uracil + NADP+ in the cytosol. 5-amino-6-(5-phosphoribosylamino)uracil reductase (EC 1.1.1.193), encoded by 585054.5.peg.2526.
- 5-Amino-6-(5-phosphoribitylamino)uracil + H2O -> 4-(1-D-Ribitylamino)-5-aminouracil + phosphate in the cytosol. pyrimidine phosphatase (EC 3.1.3.-, 3.1.3.104), encoded by unknown gene.
- GTP + 3 H2O -> 2,5-Diamino-6-(ribosylamino)-4-(3H)-pyrimidinone 5-phosphate + Formate + 2 H+ + Diphosphate in the cytosol. GTP cyclohydrolase II (25drapp) (EC 3.5.4.25), encoded by 585054.5.peg.1623.
- 2,5-Diamino-6-(ribosylamino)-4-(3H)-pyrimidinone 5-phosphate + H2O + H+ -> 5-Amino-6-(5-phosphoribosylamino)uracil + Ammonium in the cytosol. diaminohydroxyphosphoribosylaminopryrimidine deaminase (25drapp) (EC 3.5.4.26), encoded by 585054.5.peg.2526.
- ATP + GTP -> AMP + Guanosine 3-diphosphate 5-triphosphate + H+ in the cytosol. GTP diphosphokinase (EC 2.7.6.5), encoded by g.2499.peg.1380 or g.2499.peg.3581.
- H2O + NMN -> phosphate + N-Ribosylnicotinamide in the cytosol. 5-Nucleotidase (dTMP) (EC 3.1.3.35, 3.1.3.5, 3.1.3.89), encoded by (g.2499.peg.3668 or g.2499.peg.2397) or g.2499.peg.3706.

Genes: 585054.5.peg.2526, 585054.5.peg.2892, g.2499.peg.1352, g.2499.peg.4293, g.2499.peg.3640, 585054.5.peg.18, g.2499.peg.270, g.2499.peg.757, 585054.5.peg.1623, g.2499.peg.1380, g.2499.peg.3581, g.2499.peg.3668, g.2499.peg.2397, g.2499.peg.3706, 585054.5.peg.2525, 585054.5.peg.1333